One subsystem of AGORA 1.03 Clostridium butyricum E4 str. BoNT E BL5262, a genome-scale metabolic model of Clostridium butyricum E4 str. BoNT E BL5262: 15 reactions and 27 genes.

- CDPglucose -> CDP-4-dehydro-6-deoxy-D-glucose + Water in the cytosol. CDPglucose 4,6-hydro-lyase, encoded by g.2662.peg.492.
- N-Acetyl-D-glucosamine 1-phosphate + proton + UTP -> Diphosphate + UDP-N-acetyl-alpha-D-glucosamine(2-) in the cytosol. UDP-N-Acetylglucosamine Diphosphorylase (EC 2.7.7.23), encoded by g.2662.peg.3452.
- UDP-N-acetyl-alpha-D-glucosamine(2-) <-> UDP-N-acetyl-D-mannosamine in the cytosol. UDP-N-acetylglucosamine 2-epimerase (EC 5.1.3.14), encoded by g.2662.peg.4035 or g.2662.peg.2 or g.2662.peg.3106.
- UDP-N-acetyl-D-mannosamine + Undecaprenyl diphospho N-acetyl-glucosamine <-> N-Acetyl-beta-D-mannosaminyl-1,4-N-acetyl-D- glucosaminyldiphosphoundecaprenol + proton + UDP in the cytosol. beta-1,4-N-acetylmannosaminyltransferase, encoded by g.2662.peg.2096.
- Water + UDP-N-acetyl-alpha-D-glucosamine(2-) <-> N-acetyl-D-mannosamine + proton + UDP in the cytosol. UDP-N-acetyl-D-glucosamine 2-epimerase (Hydrolysis) (EC 3.2.1.183, 5.1.3.14, 5.1.3.7), encoded by g.2662.peg.4035 or g.2662.peg.2 or g.2662.peg.3106.
- N-acetyl-D-mannosamine + Water + Phosphoenolpyruvate -> N-acetylneuraminate + hydrogenphosphate in the cytosol. N-acetylneuraminate synthase, encoded by g.2662.peg.4059 or g.2662.peg.4006.
- N-acetylneuraminate -> N-acetyl-D-mannosamine + pyruvate in the cytosol. N-Acetylneuraminate lyase (EC 4.1.3.3), encoded by g.2662.peg.3342 or g.2662.peg.3399.
- N-acetyl-D-mannosamine + ATP -> N-acetyl-D-mannosamine 6-phosphate(2-) + ADP + proton in the cytosol. N-Acetyl-D-Mannosamine Kinase (EC 2.7.1.60), encoded by g.2662.peg.3869 or g.2662.peg.4189 or g.2662.peg.3891.
- N-acetyl-D-mannosamine 6-phosphate(2-) <-> N-acetyl-D-glucosamine 6-phosphate(2-) in the cytosol. N-acetylmannosamine 6-phosphate epimerase (EC 5.1.3.9), encoded by g.2662.peg.3240 or g.2662.peg.3310.
- N-acetyl-D-glucosamine 6-phosphate(2-) + Water -> acetate + D-Glucosamine 6-phosphate in the cytosol. N-Acetylglucosamine-6-Phosphate Deacetylase (EC 3.5.1.25), encoded by g.2662.peg.992 or g.2662.peg.159.
- D-Glucosamine 6-phosphate + Water -> D-Fructose 6-phosphate + Ammonium in the cytosol. Glucosamine-6-Phosphate Deaminase (EC 3.5.99.6), encoded by g.2662.peg.3815.
- D-Fructose 6-phosphate + L-glutamine -> D-Glucosamine 6-phosphate + L-glutamate(1-) in the cytosol. Glutamine-Fructose-6-Phosphate Transaminase (EC 2.6.1.16), encoded by g.2662.peg.317.
- N-acetylneuraminate + CTP -> CMP-N-acetyl-beta-neuraminate(2-) + Diphosphate in the cytosol. CMP Sialic Acid Synthase, encoded by g.2662.peg.4049 or g.2662.peg.4161.
- UDP-N-acetyl-alpha-D-glucosamine(2-) <-> UDP-N-acetyl-D-galactosamine(2-) in the cytosol. UDP-N-Acetylglucosamine 4-Epimerase (EC 5.1.3.2, 5.1.3.7), encoded by g.2662.peg.3388 or g.2662.peg.4165 or g.2662.peg.4191 or g.2662.peg.4001.
- Phosphoenolpyruvate + UDP-N-acetyl-alpha-D-glucosamine(2-) <-> hydrogenphosphate + UDP-N-acetyl-3-O-(1-carboxyvinyl)-D-glucosamine in the cytosol. UDP-N-acetylglucosamine 1-carboxyvinyltransferase (EC 2.5.1.7), encoded by g.2662.peg.3070 or g.2662.peg.538.

Subsystem: Aminosugar metabolism